One subsystem of AGORA2 Salmonella enterica subsp enterica serovar Heidelberg str SL486, a genome-scale metabolic model of Salmonella enterica subsp enterica serovar Heidelberg str SL486, version 2.01: 16 reactions and 37 genes.

reaction | equation | compartment | EC | gene rule | PMID
S Propane 1 2 diol dehydratase | (S)-propane-1,2-diol => Water + Propanal | cytosol | 4.2.1.28 | (WP_001256899.1 or SEHB_RS09050) or (WP_001090597.1 or SEHB_RS09060) or (WP_000405051.1 or SEHB_RS09055) | -
2-Hydroxybutyrate:NAD+ Oxidoreductase | 2-Hydroxybutyrate + Nicotinamide adenine dinucleotide <=> 2-Oxobutanoate + proton + Nicotinamide adenine dinucleotide - reduced | cytosol | 1.1.1.27 | SEHB_RS08100 | -
2-Oxobutanoate formate lyase | 2-Oxobutanoate + Coenzyme A => Formate + Propanoyl-CoA | cytosol | 2.3.1.54 | (SEHB_RS03715 or SEHB_RS03245 or SEHB_RS13190) or SEHB_RS13190 | -
2-Methylcitrate Synthase | Water + Oxaloacetate + Propanoyl-CoA => 2-methylcitrate(3-) + Coenzyme A + proton | cytosol | 2.3.3.5 | (WP_000132748.1 or SEHB_RS00880) or SEHB_RS15320 | -
2-methylcitrate dehydratase | 2-methylcitrate(3-) => (Z)-but-2-ene-1,2,3-tricarboxylate + Water | cytosol | 4.2.1.79 | WP_001272698.1 or SEHB_RS00885 | -
2-methylisocitrate dehydratase | (Z)-but-2-ene-1,2,3-tricarboxylate + Water => (2S,3R)-3-hydroxybutane-1,2,3-tricarboxylate | cytosol | 4.2.1.99 | - | -
methylisocitrate lyase | (2S,3R)-3-hydroxybutane-1,2,3-tricarboxylate <=> Pyruvate + Succinate | cytosol | 4.1.3.30 | WP_000052218.1 or SEHB_RS00875 | -
Malonyl CoA pyruvate carboxytransferase | Malonyl-CoA + Pyruvate <=> Acetyl-CoA + Oxaloacetate | cytosol | - | SEHB_RS17335 | -
S 2 Methyl 3 oxopropanoyl CoA pyruvate carboxyltransferase | (S)-methylmalonyl-CoA(5-) + Pyruvate <=> Oxaloacetate + Propanoyl-CoA | cytosol | - | SEHB_RS17335 | -
Phosphate acetyltransferase | hydrogenphosphate + Propanoyl-CoA => Coenzyme A + Propanoyl phosphate | cytosol | 2.3.1.8 | WP_000086692.1 or SEHB_RS10540 or WP_000582915.1 | -
Propionate kinase | ADP + Propanoyl phosphate <=> ATP + Propionate | cytosol | 2.7.2.1 | (SEHB_RS10535 or WP_000095689.1 or SEHB_RS13195) or (WP_000120647.1 or SEHB_RS13195 or WP_001001855.1) or SEHB_RS09135 or (WP_001001855.1 or WP_000120647.1 or SEHB_RS13195) | -
Acetate Coenzyme A Ligase (ADP-Forming) | ATP + Coenzyme A + Propionate => ADP + hydrogenphosphate + Propanoyl-CoA | cytosol | 6.2.1.13 | (SEHB_RS15790 or WP_000083877.1) and (WP_000010202.1 or SEHB_RS00890) | -
Acetyl Coenzyme A Synthase (Propionate) | ATP + Coenzyme A + Propionate => AMP + Propanoyl-CoA + Diphosphate | cytosol | 6.2.1.17 | WP_000010202.1 or SEHB_RS00890 | -
3-Hydroxypropionate Dehydrogenase | 3-hydroxypropionate + Nicotinamide adenine dinucleotide <=> proton + 3-oxopropanoate + Nicotinamide adenine dinucleotide - reduced | cytosol | 1.1.1.59 | SEHB_RS04660 | -
3-Oxopropanoate:NADP+ oxidoreductase (decarboxylating, CoA-acetylating) | Coenzyme A + 3-oxopropanoate + Nicotinamide adenine dinucleotide phosphate <=> proton + Malonyl-CoA + Nicotinamide adenine dinucleotide phosphate - reduced | cytosol | - | WP_000799940.1 or WP_001289138.1 or SEHB_RS07320 | -
Acetoacetyl Coenzyme A:Acetate Coa-Transferase | Acetoacetate + ATP + Coenzyme A => Acetoacetyl-CoA + AMP + Diphosphate | cytosol | 6.2.1.16 | unknown gene and (WP_000758418.1 or SEHB_RS06220) | -

Genes: WP_001256899.1, SEHB_RS09050, WP_001090597.1, SEHB_RS09060, WP_000405051.1, SEHB_RS09055, SEHB_RS08100, SEHB_RS04660, WP_000758418.1, SEHB_RS06220, SEHB_RS15790, WP_000083877.1, WP_000010202.1, SEHB_RS00890, SEHB_RS17335, WP_001272698.1, SEHB_RS00885, WP_000052218.1, SEHB_RS00875, WP_000132748.1, SEHB_RS00880, SEHB_RS15320, WP_000799940.1, WP_001289138.1, SEHB_RS07320, SEHB_RS03715, SEHB_RS03245, SEHB_RS13190, SEHB_RS10535, WP_000095689.1, SEHB_RS13195, WP_000120647.1, WP_001001855.1, SEHB_RS09135, WP_000086692.1, SEHB_RS10540, WP_000582915.1

Subsystem: Propanoate metabolism